Pathway: Degradation of aromatic compounds - Oerskovia sp. KBS0722
KEGG pathway oek01220
Organism: Oerskovia sp. KBS0722 (Prokaryotes > Bacteria > Actinomycetota > Oerskovia)
The steps and any description are KEGG's general ones. This genome's genes are matched to them by orthology.
Class: Pathway map

## Reactions
  Catechol => 2-Hydroxymuconate semialdehyde. Catechol + Oxygen <=> 2-Hydroxymuconate semialdehyde (R00816, EC 1.13.11.2). Catalysed by catechol 2,3-dioxygenase: FFI11_009720.
  Acetaldehyde => Acetyl-CoA. Acetaldehyde + CoA + NAD+ <=> Acetyl-CoA + NADH + H+ (R00228, EC 1.2.1.10). Catalysed by acetaldehyde dehydrogenase / alcohol dehydrogenase: adhE (FFI11_017345).
  4-Methylcatechol => 2-Hydroxy-5-methyl-cis,cis-muconic semialdehyde. 4-Methylcatechol + Oxygen <=> 2-Hydroxy-5-methyl-cis,cis-muconic semialdehyde (R05295, EC 1.13.11.2). Catalysed by catechol 2,3-dioxygenase: FFI11_009720.
  trans-Cinnamate => cis-3-(3-Carboxyethenyl)-3,5-cyclohexadiene-1,2-diol. trans-Cinnamate + Oxygen + NADH + H+ <=> cis-3-(3-Carboxyethenyl)-3,5-cyclohexadiene-1,2-diol + NAD+ (R06783, EC 1.14.12.19). Catalysed by 3-phenylpropionate/trans-cinnamate dioxygenase ferredoxin reductase component: FFI11_000860, FFI11_004130, FFI11_009165; 3-phenylpropionate/trans-cinnamate dioxygenase ferredoxin component: FFI11_012160.
  2,3-Dihydroxytoluene => 2-Hydroxy-6-keto-2,4-heptadienoate. 2,3-Dihydroxytoluene + Oxygen <=> 2-Hydroxy-6-keto-2,4-heptadienoate (R04089, EC 1.13.11.2). Catalysed by catechol 2,3-dioxygenase: FFI11_009720.
  3-Vinylcatechol => 2-Hydroxy-6-oxoocta-2,4,7-trienoate. 3-Vinylcatechol + Oxygen <=> 2-Hydroxy-6-oxoocta-2,4,7-trienoate (R05404, EC 1.13.11.2). Catalysed by catechol 2,3-dioxygenase: FFI11_009720.
  Phenylpropanoate => cis-3-(Carboxy-ethyl)-3,5-cyclo-hexadiene-1,2-diol. Phenylpropanoate + Oxygen + NADH + H+ <=> cis-3-(Carboxy-ethyl)-3,5-cyclo-hexadiene-1,2-diol + NAD+ (R06782, EC 1.14.12.19). Catalysed by 3-phenylpropionate/trans-cinnamate dioxygenase ferredoxin reductase component: FFI11_000860, FFI11_004130, FFI11_009165; 3-phenylpropionate/trans-cinnamate dioxygenase ferredoxin component: FFI11_012160.
  1-Hydroxymethylnaphthalene => 1-Naphthaldehyde. 1-Hydroxymethylnaphthalene + NAD+ <=> 1-Naphthaldehyde + NADH + H+ (R06917, EC 1.1.1.1). Catalysed by acetaldehyde dehydrogenase / alcohol dehydrogenase: adhE; alcohol dehydrogenase, propanol-preferring: adhP (FFI11_011785).
  (2-Naphthyl)methanol => 2-Naphthaldehyde. (2-Naphthyl)methanol + NAD+ <=> 2-Naphthaldehyde + NADH + H+ (R06927, EC 1.1.1.1). Catalysed by acetaldehyde dehydrogenase / alcohol dehydrogenase: adhE; alcohol dehydrogenase, propanol-preferring: adhP.
